Kmarx_batch (ecModels, model): Transport (part 3 of 7)
Organism: ecModel_batch of arx
1070 reactions and 316 genes.
The model file names no subsystems; reactions are grouped by the subsystem or pathway that their identifiers have in BiGG, VMH, KEGG or MetaCyc, so a group may be only a fragment of its pathway.

- 3-hydroxy-3-methyl-2-oxobutanoic acid [mitochondrion] + H+ [mitochondrion] + NADPH [mitochondrion] + 0.00028345 prot_W0TAV6 [cytoplasm] -> (R)-2,3-dihydroxy-3-methylbutanoate [mitochondrion] + NADP(+) [mitochondrion]. (R)-2,3-Dihydroxy-3-methylbutanoate:NADP+ oxidoreductase (isomerizing) (reversible) (No1), encoded by ILV5.
- (2R,3R)-2,3-dihydroxy-3-methylpentanoate [mitochondrion] + NADP(+) [mitochondrion] + 6.1728e-05 prot_W0TAV6 [cytoplasm] -> (R)-3-hydroxy-3-methyl-2-oxopentanoate [mitochondrion] + H+ [mitochondrion] + NADPH [mitochondrion]. (R)-2,3-Dihydroxy-3-methylpentanoate:NADP+ oxidoreductase (isomerizing) (No1), encoded by ILV5.
- (R)-3-hydroxy-3-methyl-2-oxopentanoate [mitochondrion] + H+ [mitochondrion] + NADPH [mitochondrion] + 0.00028345 prot_W0TAV6 [cytoplasm] -> (2R,3R)-2,3-dihydroxy-3-methylpentanoate [mitochondrion] + NADP(+) [mitochondrion]. (R)-2,3-Dihydroxy-3-methylpentanoate:NADP+ oxidoreductase (isomerizing) (reversible) (No1), encoded by ILV5.
- L-proline [mitochondrion] + NADP(+) [mitochondrion] + 1.3053e-06 prot_W0TED6 [cytoplasm] -> (S)-1-pyrroline-5-carboxylate [mitochondrion] + 2 H+ [mitochondrion] + NADPH [mitochondrion]. L-Proline:NADP+ 5-oxidoreductase (No1), encoded by PRO3.
- (S)-1-pyrroline-5-carboxylate [mitochondrion] -> (S)-1-pyrroline-5-carboxylate [cytoplasm]. diffusion: (S)-1-pyrroline-5-carboxylate [m]=>[c], encoded by QCR9.
- (S)-1-pyrroline-5-carboxylate [mitochondrion] + 2 H+ [mitochondrion] + NADPH [mitochondrion] + 4.0026e-07 prot_W0TED6 [cytoplasm] -> L-proline [mitochondrion] + NADP(+) [mitochondrion]. L-Proline:NADP+ 5-oxidoreductase (reversible) (No1), encoded by PRO3.
- (R)-3-hydroxy-3-methyl-2-oxopentanoate [mitochondrion] + 6.1728e-05 prot_W0TAV6 [cytoplasm] -> (S)-2-acetyl-2-hydroxybutanoate [mitochondrion]. (S)-2-Aceto-2-hydroxybutanoate:NADP+ oxidoreductase (isomerizing) (reversible) (No1), encoded by ILV5.
- (S)-2-acetyl-2-hydroxybutanoate [mitochondrion] + 6.1728e-05 prot_W0TAV6 [cytoplasm] -> (R)-3-hydroxy-3-methyl-2-oxopentanoate [mitochondrion]. (S)-2-Aceto-2-hydroxybutanoate:NADP+ oxidoreductase (isomerizing) (No1), encoded by ILV5.
- 3-hydroxy-3-methyl-2-oxobutanoic acid [mitochondrion] + 6.1728e-05 prot_W0TAV6 [cytoplasm] -> (S)-2-acetolactate [mitochondrion]. (S)-2-Acetolactate methylmutase (reversible) (No1), encoded by ILV5.
- (S)-2-acetolactate [mitochondrion] + 0.00019841 prot_W0TAV6 [cytoplasm] -> 3-hydroxy-3-methyl-2-oxobutanoic acid [mitochondrion]. (S)-2-Acetolactate methylmutase (No1), encoded by ILV5.
- 3-hydroxyoctadecanoyl-CoA [mitochondrion] + 1.382e-10 prot_W0T8S9 [cytoplasm] -> H2O [mitochondrion] + trans-octadec-2-enoyl-CoA [mitochondrion]. 3-hydroxyoctadecanoyl-CoA[m]=>H2O[m]+trans-octadec-2-enoyl-CoA[m] (No1), encoded by PHS1.
- 9.8155e-07 prot_W0T7P9 [cytoplasm] + pmet_r_0424 [mitochondrion] -> 3-oxooctadecanoyl-CoA [mitochondrion] + carbon dioxide [mitochondrion] + coenzyme A [mitochondrion]. malonyl-CoA[m]+palmitoyl-CoA[m]=>3-oxooctadecanoyl-CoA[m]+carbon dioxide[m]+coenzyme A[m] (No2), encoded by KLMA_30357.
- pmet_r_0424 [mitochondrion] + 0.00010288 prot_W0TBZ3 [cytoplasm] -> 3-oxooctadecanoyl-CoA [mitochondrion] + carbon dioxide [mitochondrion] + coenzyme A [mitochondrion]. malonyl-CoA[m]+palmitoyl-CoA[m]=>3-oxooctadecanoyl-CoA[m]+carbon dioxide[m]+coenzyme A[m] (No3), encoded by SUR4.
- ATP [mitochondrion] + UDP [mitochondrion] + 1.0522e-06 prot_W0T4F5 [cytoplasm] -> ADP [mitochondrion] + UTP [mitochondrion]. ATP:UDP phosphotransferase (No1), encoded by NDK1.
- UDP [cytoplasm] + UTP [mitochondrion] -> UDP [mitochondrion] + UTP [cytoplasm]. antiport: UDP vs UTP [m]<=>[c] (reversible), encoded by FLX1 or OAC1 or PMP47A or YIA6 or mcfL.
- UDP [mitochondrion] + UTP [cytoplasm] -> UDP [cytoplasm] + UTP [mitochondrion]. antiport: UDP vs UTP [m]<=>[c], encoded by FLX1 or OAC1 or PMP47A or YIA6 or mcfL.
- UMP [cytoplasm] + UTP [mitochondrion] -> UMP [mitochondrion] + UTP [cytoplasm]. antiport: UMP vs UTP [m]<=>[c] (reversible), encoded by FLX1 or OAC1 or PMP47A or YIA6 or mcfL.
- UMP [mitochondrion] + UTP [cytoplasm] -> UMP [cytoplasm] + UTP [mitochondrion]. antiport: UMP vs UTP [m]<=>[c], encoded by FLX1 or OAC1 or PMP47A or YIA6 or mcfL.
- ADP [mitochondrion] + UTP [mitochondrion] + 2.0886e-05 prot_W0T4F5 [cytoplasm] -> ATP [mitochondrion] + UDP [mitochondrion]. ATP:UDP phosphotransferase (reversible) (No1), encoded by NDK1.
- ATP [mitochondrion] + UMP [mitochondrion] + 1.2801e-06 prot_W0TE67 [cytoplasm] -> ADP [mitochondrion] + UDP [mitochondrion]. ATP:UMP phosphotransferase (No1), encoded by KLMA_40365.
- 8.6266e-07 prot_W0T718 [cytoplasm] + pmet_r_0592 [mitochondrion] -> L-glutamate [mitochondrion] + oxaloacetate [mitochondrion]. L-Aspartate:2-oxoglutarate aminotransferase (No1), encoded by AAT1.
- 8.6266e-07 prot_W0T8Z5 [cytoplasm] + pmet_r_0592 [mitochondrion] -> L-glutamate [mitochondrion] + oxaloacetate [mitochondrion]. L-Aspartate:2-oxoglutarate aminotransferase (No2), encoded by AAT2.
- dihydrolipoylprotein [mitochondrion] + NAD [mitochondrion] + 3.0899e-07 prot_W0TFW6 [cytoplasm] -> H+ [mitochondrion] + lipoylprotein [mitochondrion] + NADH [mitochondrion]. dihydrolipoylprotein:NAD+ oxidoreductase (No1), encoded by LPD1.
- 1.7581e-05 prot_W0TF11 [cytoplasm] + pmet_r_0617 [mitochondrion] -> L-serine [mitochondrion] + THF [mitochondrion]. 5,10-Methylenetetrahydrofolate:glycine hydroxymethyltransferase (No1), encoded by SHM1.
- L-serine [mitochondrion] -> L-serine [cytoplasm]. diffusion: L-serine [m]<=>[c], no gene assigned.
- L-serine [cytoplasm] + L-threonine [extracellular] -> L-serine [extracellular] + L-threonine [cytoplasm]. antiport: L-serine vs L-threonine [e]<=>[c], encoded by MUP1.
- H+ [extracellular] + L-serine [extracellular] -> H+ [cytoplasm] + L-serine [cytoplasm]. symport: H+, L-serine [e]=>[c], encoded by AGP1 or AGP2 or AVT2 or AVT3 or AVT4 or AVT6 or AVT7 or BAP3 or BIO5 or BIO5 or BIO5 or CAN1 or DIP5 or GAP1 or GNP1 or HIP1 or HNM1 or LYP1 or MUP1 or MUP3 or PUT4 or PUT4 or SAM3 or SSY1 or SSY1 or TAT2 or TPO5 or UGA4 or UGA4 or UGA4 or mtr.
- H+ [extracellular] + L-serine [cytoplasm] -> H+ [cytoplasm] + L-serine [extracellular]. antiport: H+ vs L-serine [e]<=>[c] (reversible), encoded by BAP3 or DIP5 or GAP1 or GNP1 or HIP1 or MUP1 or MUP1 or MUP3 or SAM3 or TAT2.
- H+ [cytoplasm] + L-serine [extracellular] -> H+ [extracellular] + L-serine [cytoplasm]. antiport: H+ vs L-serine [e]<=>[c], encoded by BAP3 or DIP5 or GAP1 or GNP1 or HIP1 or MUP1 or MUP1 or MUP3 or SAM3 or TAT2.
- L-serine [cytoplasm] -> L-serine [mitochondrion]. diffusion: L-serine [m]<=>[c] (reversible), no gene assigned.
- CDP-diacylglycerol [mitochondrion] + L-serine [mitochondrion] + 8.547e-07 prot_W0T5M1 [cytoplasm] -> CMP [mitochondrion] + phosphatidyl-L-serine [mitochondrion]. CDP-diacylglycerol:L-serine 3-phosphatidyltransferase (No1), encoded by CHO1.
- phosphatidyl-L-serine [mitochondrion] -> phosphatidyl-L-serine [cytoplasm]. diffusion: phosphatidyl-L-serine [c]<=>[m] (reversible), no gene assigned.
- phosphatidyl-L-serine [cytoplasm] -> phosphatidyl-L-serine [mitochondrion]. diffusion: phosphatidyl-L-serine [c]<=>[m], no gene assigned.
- L-serine [extracellular] + L-threonine [cytoplasm] -> L-serine [cytoplasm] + L-threonine [extracellular]. antiport: L-serine vs L-threonine [e]<=>[c] (reversible), encoded by MUP1.
- ATP [cytoplasm] + H2O [cytoplasm] + L-threonine [extracellular] -> ADP [cytoplasm] + H+ [cytoplasm] + L-threonine [cytoplasm] + phosphate [cytoplasm]. active diffusion: L-threonine [e]=>[c], encoded by CDR4 or PDR5 or PDR5 or SNQ2.
- ATP [cytoplasm] + H2O [cytoplasm] + L-threonine [cytoplasm] -> ADP [cytoplasm] + H+ [cytoplasm] + L-threonine [extracellular] + phosphate [cytoplasm]. active diffusion: L-threonine [c]=>[e], encoded by ADP1 or CDR4 or PDR5 or PDR5 or SNQ2.
- H+ [extracellular] + L-threonine [extracellular] -> H+ [cytoplasm] + L-threonine [cytoplasm]. symport: H+, L-threonine [e]=>[c], encoded by AGP1 or AGP2 or AVT2 or AVT3 or AVT4 or AVT6 or AVT7 or BAP3 or BIO5 or BIO5 or BIO5 or CAN1 or DIP5 or GAP1 or GNP1 or HIP1 or HNM1 or LYP1 or MUP3 or PUT4 or PUT4 or SAM3 or SSY1 or SSY1 or TAT2 or TPO5 or UGA4 or UGA4 or UGA4 or mtr.
- H+ [mitochondrion] + L-threonine [cytoplasm] -> H+ [cytoplasm] + L-threonine [mitochondrion]. antiport: H+ vs L-threonine [c]<=>[m], encoded by AQR1 or ARN1 or ARN2 or ARN2 or ARN2 or DTR1 or GEX1 or HOL1 or KLMA_10009 or KLMA_30001 or KLMA_50001 or KLMA_50327 or KLMA_60558 or KLMA_70001 or MUP1 or MUP1 or MUP3 or QDR3 or SIT1 or TPO1 or TPO3 or VBA1 or fnx1 or fnx1.
- H+ [cytoplasm] + L-threonine [mitochondrion] -> H+ [mitochondrion] + L-threonine [cytoplasm]. antiport: H+ vs L-threonine [c]<=>[m] (reversible), encoded by AQR1 or ARN1 or ARN2 or ARN2 or ARN2 or DTR1 or GEX1 or HOL1 or KLMA_10009 or KLMA_30001 or KLMA_50001 or KLMA_50327 or KLMA_60558 or KLMA_70001 or MUP1 or MUP1 or MUP3 or QDR3 or SIT1 or TPO1 or TPO3 or VBA1 or fnx1 or fnx1.
- H+ [extracellular] + L-threonine [cytoplasm] -> H+ [cytoplasm] + L-threonine [extracellular]. antiport: H+ vs L-threonine [e]<=>[c], encoded by AQR1 or ARN1 or ARN2 or ARN2 or ARN2 or DTR1 or GEX1 or HOL1 or KLMA_10009 or KLMA_30001 or KLMA_50001 or KLMA_50327 or KLMA_60558 or KLMA_70001 or MUP1 or MUP1 or MUP3 or QDR3 or SIT1 or TPO1 or TPO3 or VBA1 or fnx1 or fnx1.
- H+ [cytoplasm] + L-threonine [extracellular] -> H+ [extracellular] + L-threonine [cytoplasm]. antiport: H+ vs L-threonine [e]<=>[c] (reversible), encoded by AQR1 or ARN1 or ARN2 or ARN2 or ARN2 or DTR1 or GEX1 or HOL1 or KLMA_10009 or KLMA_30001 or KLMA_50001 or KLMA_50327 or KLMA_60558 or KLMA_70001 or MUP1 or MUP1 or MUP3 or QDR3 or SIT1 or TPO1 or TPO3 or VBA1 or fnx1 or fnx1.
- L-threonine [mitochondrion] + 9.6787e-07 prot_W0TDS0 [cytoplasm] -> 2-oxobutanoate [mitochondrion] + ammonium [mitochondrion]. L-threonine ammonia-lyase (2-oxobutanoate-forming) (No1), encoded by ILV1.
- 2-oxobutanoate [mitochondrion] + H+ [mitochondrion] + pyruvate [mitochondrion] + 1.7253e-05 prot_W0T7M0 [cytoplasm] + 1.7253e-05 prot_W0T8S2 [cytoplasm] -> (S)-2-acetyl-2-hydroxybutanoate [mitochondrion] + carbon dioxide [mitochondrion]. pyruvate:2-oxobutanoate acetaldehydetransferase (decarboxylating) (No1), encoded by ILV6 and ILV2.
- 2-oxobutanoate [mitochondrion] + carbon dioxide [mitochondrion] + NADH [mitochondrion] + 3.0694e-05 prot_W0T818 [cytoplasm] -> D-erythro-3-methylmalate [mitochondrion] + NAD [mitochondrion]. (2R,3S)-3-methylmalate:NAD+ oxidoreductase (No1), encoded by LEU2.
- 1.7581e-05 prot_W0T6S6 [cytoplasm] + pmet_r_0617 [mitochondrion] -> L-serine [mitochondrion] + THF [mitochondrion]. 5,10-Methylenetetrahydrofolate:glycine hydroxymethyltransferase (No2), encoded by SHM2.
- 1.7253e-05 prot_W0T7M0 [cytoplasm] + pmet_r_0693 [mitochondrion] -> 2-(alpha-hydroxyethyl)thiamine diphosphate [mitochondrion] + 2 H+ [mitochondrion] + pyruvate [mitochondrion]. (S)-2-Acetolactate pyruvate-lyase (carboxylating) (No1), encoded by ILV2.
- H+ [mitochondrion] + pyruvate [mitochondrion] -> H+ [cytoplasm] + pyruvate [cytoplasm]. symport: H+, pyruvate [c]<=>[m] (reversible), encoded by FMP37.
- H+ [cytoplasm] + pyruvate [cytoplasm] -> H+ [mitochondrion] + pyruvate [mitochondrion]. symport: H+, pyruvate [c]<=>[m], encoded by FMP37.
- H+ [mitochondrion] + 2 pyruvate [mitochondrion] + 3.4507e-05 prot_W0T7M0 [cytoplasm] + 3.4507e-05 prot_W0T8S2 [cytoplasm] -> (S)-2-acetolactate [mitochondrion] + carbon dioxide [mitochondrion]. pyruvate:pyruvate acetaldehydetransferase (decarboxylating); (No1), encoded by ILV6 and ILV2.
- coenzyme A [mitochondrion] + NAD [mitochondrion] + pyruvate [mitochondrion] + 3.9739e-06 prot_W0T5D1 [cytoplasm] + 3.9739e-06 prot_W0T7E5 [cytoplasm] -> acetyl-CoA [mitochondrion] + carbon dioxide [mitochondrion] + NADH [mitochondrion]. pyruvate:NAD+ 2-oxidoreductase (CoA-acetylating); (No1), encoded by PDB1 and PDA1.
- pyruvate [cytoplasm] -> pyruvate [extracellular]. diffusion: pyruvate [e]<=>[c], encoded by GRP78 or KLMA_60040 or SSA2 or SSA3 or SSB or SSC1 or SSQ1.
- H+ [extracellular] + pyruvate [extracellular] -> H+ [cytoplasm] + pyruvate [cytoplasm]. symport: H+, pyruvate [e]<=>[c], encoded by JEN1 or JEN1 or MCH2 or MCH2 or MCH2.
- H+ [cytoplasm] + pyruvate [cytoplasm] -> H+ [extracellular] + pyruvate [extracellular]. symport: H+, pyruvate [e]<=>[c] (reversible), encoded by JEN1 or JEN1 or MCH2 or MCH2 or MCH2.
- pyruvate [extracellular] -> pyruvate [cytoplasm]. diffusion: pyruvate [e]<=>[c] (reversible), encoded by GRP78 or KLMA_60040 or SSA2 or SSA3 or SSB or SSC1 or SSQ1.
- 1.7253e-05 prot_W0T8S2 [cytoplasm] + pmet_r_0693 [mitochondrion] -> 2-(alpha-hydroxyethyl)thiamine diphosphate [mitochondrion] + 2 H+ [mitochondrion] + pyruvate [mitochondrion]. (S)-2-Acetolactate pyruvate-lyase (carboxylating) (No2), encoded by ILV6.
- pmet_r_0732 [mitochondrion] + 8.2919e-06 prot_W0TC82 [cytoplasm] -> erythro-4-hydroxy-L-glutamic acid [mitochondrion] + H+ [mitochondrion] + NADH [mitochondrion]. L-erythro-4-Hydroxyglutamate:NAD+ oxidoreductase (No1), encoded by KLMA_30424.
- erythro-4-hydroxy-L-glutamic acid [mitochondrion] -> erythro-4-hydroxy-L-glutamic acid [cytoplasm]. diffusion: erythro-4-hydroxy-L-glutamic acid [m]<=>[c], encoded by KLMA_60040.
- erythro-4-hydroxy-L-glutamic acid [cytoplasm] -> erythro-4-hydroxy-L-glutamic acid [mitochondrion]. diffusion: erythro-4-hydroxy-L-glutamic acid [m]<=>[c] (reversible), encoded by KLMA_60040.
- pmet_r_0732 [mitochondrion] + 8.2919e-06 prot_W0TBY7 [cytoplasm] -> erythro-4-hydroxy-L-glutamic acid [mitochondrion] + H+ [mitochondrion] + NADH [mitochondrion]. L-erythro-4-Hydroxyglutamate:NAD+ oxidoreductase (No2), encoded by PUT1.
- pmet_r_0738 [mitochondrion] + 0.0012626 prot_W0T778 [cytoplasm] -> coenzyme A [mitochondrion] + H+ [mitochondrion] + N-acetyl-L-glutamate [mitochondrion]. acetyl-CoA:L-glutamate N-acetyltransferase (No1), encoded by ARG2.
- pmet_r_0738 [mitochondrion] + 0.0012626 prot_W0TCW7 [cytoplasm] -> coenzyme A [mitochondrion] + H+ [mitochondrion] + N-acetyl-L-glutamate [mitochondrion]. acetyl-CoA:L-glutamate N-acetyltransferase (No2), encoded by KLMA_60181.
- 8.6266e-07 prot_W0T718 [cytoplasm] + pmet_r_0760 [mitochondrion] -> D-4-hydroxy-2-oxoglutarate [mitochondrion] + H+ [mitochondrion] + L-glutamate [mitochondrion]. L-erythro-4-hydroxyglutamate:2-oxoglutarate aminotransferase (No1), encoded by AAT1.
- D-4-hydroxy-2-oxoglutarate [mitochondrion] -> D-4-hydroxy-2-oxoglutarate [cytoplasm]. diffusion: D-4-hydroxy-2-oxoglutarate [m]<=>[c], encoded by KLMA_60040.
- D-4-hydroxy-2-oxoglutarate [cytoplasm] -> D-4-hydroxy-2-oxoglutarate [mitochondrion]. diffusion: D-4-hydroxy-2-oxoglutarate [m]<=>[c] (reversible), encoded by KLMA_60040.
- 8.6266e-07 prot_W0T8Z5 [cytoplasm] + pmet_r_0760 [mitochondrion] -> D-4-hydroxy-2-oxoglutarate [mitochondrion] + H+ [mitochondrion] + L-glutamate [mitochondrion]. L-erythro-4-hydroxyglutamate:2-oxoglutarate aminotransferase (No2), encoded by AAT2.
- 4.7646e-06 prot_W0TEG4 [cytoplasm] + pmet_r_0862 [mitochondrion] -> 2-oxoglutarate [mitochondrion] + carbon dioxide [mitochondrion] + NADPH [mitochondrion]. Isocitrate:NADP+ oxidoreductase (decarboxylating) (No1), encoded by IDP1.
- 4.7646e-06 prot_W0TBI1 [cytoplasm] + pmet_r_0862 [mitochondrion] -> 2-oxoglutarate [mitochondrion] + carbon dioxide [mitochondrion] + NADPH [mitochondrion]. Isocitrate:NADP+ oxidoreductase (decarboxylating) (No2), encoded by IDP2.
- 6-O-{2-O-[(2-aminoethyl)phosphoryl]-alpha-D-mannosyl-(1->4)-alpha-D-glucosaminyl}-O-acyl-1-phosphatidyl-1D-myo-inositol [mitochondrion] + G10617 [mitochondrion] + 5.848e-07 prot_W0TH21 [cytoplasm] -> 6-O-{alpha-D-mannosyl-(1->6)-2-O-[(2-aminoethyl)phosphoryl]-alpha-D-mannosyl-(1->4)-alpha-D-glucosaminyl}-O-acyl-1-phosphatidyl-1D-myo-inositol [mitochondrion] + G10622 [mitochondrion]. 6-O-{2-O-[(2-aminoethyl)phosphoryl]-alpha-D-mannosyl-(1->4)-alpha-D-glucosaminyl}-O-acyl-1-phosphatidyl-1D-myo-inositol[m]+G10617[m]=>6-O-{alpha-D-mannosyl-(1->6)-2-O-[(2-aminoethyl)phosphoryl]-alpha-D-mannosyl-(1->4)-alpha-D-glucosaminyl}-O-acyl-1-phosphatidyl-1D-myo-inositol[m]+G10622[m] (No1), encoded by GPI18.
- 6-O-{alpha-D-mannosyl-(1->6)-2-O-[(2-aminoethyl)phosphoryl]-alpha-D-mannosyl-(1->4)-alpha-D-glucosaminyl}-O-acyl-1-phosphatidyl-1D-myo-inositol [mitochondrion] + G10617 [mitochondrion] + 5.848e-07 prot_W0TD86 [cytoplasm] -> 6-O-{alpha-D-mannosyl-(1->2)-alpha-D-mannosyl-(1->6)-2-O-[(2-aminoethyl)phosphoryl]-alpha-D-mannosyl-(1->4)-alpha-D-glucosaminyl}-O-acyl-1-phosphatidyl-1D-myo-inositol [mitochondrion] + G10622 [mitochondrion]. 6-O-{alpha-D-mannosyl-(1->6)-2-O-[(2-aminoethyl)phosphoryl]-alpha-D-mannosyl-(1->4)-alpha-D-glucosaminyl}-O-acyl-1-phosphatidyl-1D-myo-inositol[m]+G10617[m]=>6-O-{alpha-D-mannosyl-(1->2)-alpha-D-mannosyl-(1->6)-2-O-[(2-aminoethyl)phosphoryl]-alpha-D-mannosyl-(1->4)-alpha-D-glucosaminyl}-O-acyl-1-phosphatidyl-1D-myo-inositol[m]+G10622[m] (No1), encoded by GPI10.
- 6-O-{alpha-D-mannosyl-(1->2)-alpha-D-mannosyl-(1->6)-2-O-[(2-aminoethyl)phosphoryl]-alpha-D-mannosyl-(1->4)-alpha-D-glucosaminyl}-O-acyl-1-phosphatidyl-1D-myo-inositol [mitochondrion] + G10617 [mitochondrion] + 5.848e-07 prot_W0T536 [cytoplasm] -> G00140 [mitochondrion] + G10622 [mitochondrion]. 6-O-{alpha-D-mannosyl-(1->2)-alpha-D-mannosyl-(1->6)-2-O-[(2-aminoethyl)phosphoryl]-alpha-D-mannosyl-(1->4)-alpha-D-glucosaminyl}-O-acyl-1-phosphatidyl-1D-myo-inositol[m]+G10617[m]=>G00140[m]+G10622[m] (No1), encoded by SMP3.
- 3.4507e-05 prot_W0T7M0 [cytoplasm] + pmet_r_0970 [mitochondrion] -> 2-acetyllactic acid [mitochondrion] + carbon dioxide [mitochondrion]. pyruvate:pyruvate acetaldehydetransferase (decarboxylating); (No1), encoded by ILV2.
- 3.4507e-05 prot_W0T8S2 [cytoplasm] + pmet_r_0970 [mitochondrion] -> 2-acetyllactic acid [mitochondrion] + carbon dioxide [mitochondrion]. pyruvate:pyruvate acetaldehydetransferase (decarboxylating); (No2), encoded by ILV6.
- 4 H+ [mitochondrion] + uroporphyrinogen III [mitochondrion] + 0.00087627 prot_W0T965 [cytoplasm] -> 4 carbon dioxide [mitochondrion] + coproporphyrinogen III [mitochondrion]. Uroporphyrinogen-III carboxy-lyase (No1), encoded by HEM12.
- 3 oxygen [mitochondrion] + protoporphyrinogen [mitochondrion] + 4.6296e-05 prot_W0TH65 [cytoplasm] -> 3 hydrogen peroxide [mitochondrion] + protoporphyrin [mitochondrion]. protoporphyrinogen-IX:oxygen oxidoreductase (No1), encoded by HEM14.
- iron [mitochondrion] + protoporphyrin [mitochondrion] + 0.00092593 prot_W0T997 [cytoplasm] -> ferroheme b [mitochondrion] + 2 H+ [mitochondrion]. protoheme ferro-lyase (protoporphyrin-forming) (No1), encoded by HEM15.
- apocytochrome c [mitochondrion] + ferroheme b [mitochondrion] + 4.1459e-08 prot_W0TK60 [cytoplasm] -> cytochrome c [mitochondrion]. Cytochrome c apocytochrome-c-lyase (No1), encoded by CYC3.
- 2-hexaprenyl-6-methoxyphenol [mitochondrion] + oxygen [mitochondrion] + 1.4029e-05 prot_W0T2F2 [cytoplasm] -> 2-hexaprenyl-6-methoxy-1,4-benzoquinone [mitochondrion] + H2O [mitochondrion]. 2-hexaprenyl-6-methoxyphenol[m]+oxygen[m]=> 2-hexaprenyl-6-methoxy-1,4-benzoquinone[m]+H2O[m] (No1), encoded by COQ6.
- 2-hexaprenyl-6-methoxy-3-methyl-1,4-benzoquinone [mitochondrion] + H+ [mitochondrion] + NADPH [mitochondrion] + oxygen [mitochondrion] + 0.00022222 prot_W0T8B8 [cytoplasm] -> 2-hexaprenyl-5-hydroxy-6-methoxy-3-methyl-1,4-benzoquinone [mitochondrion] + H2O [mitochondrion] + NADP(+) [mitochondrion]. 2-hexaprenyl-6-methoxy-3-methyl-1,4-benzoquinone[m]+H+[m]+NADPH[m]+oxygen[m]=> 2-hexaprenyl-5-hydroxy-6-methoxy-3-methyl-1,4-benzoquinone[m]+H2O[m]+NADP(+)[m] (No1), encoded by COQ7.
- 4-hydroxybenzoate [mitochondrion] + hexaprenyl diphosphate [mitochondrion] + 0.036619 prot_W0T503 [cytoplasm] -> 3-hexaprenyl-4-hydroxybenzoic acid [mitochondrion] + diphosphate [mitochondrion] + 2 H+ [mitochondrion]. 4-hydroxybenzoate[m]+hexaprenyl diphosphate[m]=>3-hexaprenyl-4-hydroxybenzoic acid[m]+diphosphate[m] (No1), encoded by COQ2.
- 4-hydroxybenzoate [mitochondrion] + nonaprenyl diphosphate [mitochondrion] + 0.036619 prot_W0T503 [cytoplasm] -> diphosphate [mitochondrion] + 2 H+ [mitochondrion] + nonaprenyl 4-hydroxybenzoate [mitochondrion]. solanesyl-diphosphate:4-hydroxybenzoate nonaprenyltransferase (No1), encoded by COQ2.
- 4-hydroxybenzoate [mitochondrion] + all-trans-polyprenyl diphosphate [mitochondrion] + 0.036619 prot_W0T503 [cytoplasm] -> 4-hydroxy-3-polyprenylbenzoate [mitochondrion] + diphosphate [mitochondrion] + 2 H+ [mitochondrion]. 4-hydroxybenzoate[m]+all-trans-polyprenyl diphosphate[m] => 4-hydroxy-3-polyprenylbenzoate[m]+diphosphate[m] (No1), encoded by COQ2.
- 2.572e-06 prot_W0TC91 [cytoplasm] + pmet_r_1074 [mitochondrion] -> 4-nitrophenol [mitochondrion] + phosphate [mitochondrion]. 4-Nitrophenyl phosphate phosphohydrolase (No1), encoded by PHO13.
- 1.2346e-07 prot_W0TFS9 [cytoplasm] + pmet_r_1074 [mitochondrion] -> 4-nitrophenol [mitochondrion] + phosphate [mitochondrion]. 4-Nitrophenyl phosphate phosphohydrolase (No2), encoded by PHO8.
- 1.7738e-06 prot_W0T8T8 [cytoplasm] + pmet_r_1121 [endoplasmic Reticulum] -> 2-acylglycerol [endoplasmic Reticulum] + fatty acid [endoplasmic Reticulum]. 1,2-Diacyl-sn-glycerol acylhydrolase (No1), encoded by ATG15.
- 1-acylglycerophosphocholine [endoplasmic Reticulum] + fatty acid [endoplasmic Reticulum] + 1.7738e-06 prot_W0T7F0 [cytoplasm] -> H2O [endoplasmic Reticulum] + phosphatidylcholine [endoplasmic Reticulum]. Phosphatidylcholine 2-acylhydrolase (No1), encoded by TGL4.
- H2O [endoplasmic Reticulum] + phosphatidylcholine [endoplasmic Reticulum] + 0.0048733 prot_W0T7F0 [cytoplasm] -> 1-acylglycerophosphocholine [endoplasmic Reticulum] + fatty acid [endoplasmic Reticulum]. Phosphatidylcholine 2-acylhydrolase (reversible) (No1), encoded by TGL4.
- 1.7738e-06 prot_W0THU8 [cytoplasm] + pmet_r_1121 [endoplasmic Reticulum] -> 2-acylglycerol [endoplasmic Reticulum] + fatty acid [endoplasmic Reticulum]. 1,2-Diacyl-sn-glycerol acylhydrolase (No2), encoded by KLMA_60413.
- 1.7738e-06 prot_W0TFW1 [cytoplasm] + pmet_r_1121 [endoplasmic Reticulum] -> 2-acylglycerol [endoplasmic Reticulum] + fatty acid [endoplasmic Reticulum]. 1,2-Diacyl-sn-glycerol acylhydrolase (No3), encoded by KLMA_60415.
- 1.7738e-06 prot_W0TDJ3 [cytoplasm] + pmet_r_1121 [endoplasmic Reticulum] -> 2-acylglycerol [endoplasmic Reticulum] + fatty acid [endoplasmic Reticulum]. 1,2-Diacyl-sn-glycerol acylhydrolase (No4), encoded by KLMA_60426.
- 1.7738e-06 prot_W0T5P9 [cytoplasm] + pmet_r_1121 [endoplasmic Reticulum] -> 2-acylglycerol [endoplasmic Reticulum] + fatty acid [endoplasmic Reticulum]. 1,2-Diacyl-sn-glycerol acylhydrolase (No5), encoded by LDH1.
- 1.7738e-06 prot_W0T4J5 [cytoplasm] + pmet_r_1121 [endoplasmic Reticulum] -> 2-acylglycerol [endoplasmic Reticulum] + fatty acid [endoplasmic Reticulum]. 1,2-Diacyl-sn-glycerol acylhydrolase (No6), encoded by TGL2.
- 1.7738e-06 prot_W0T3Z8 [cytoplasm] + pmet_r_1121 [endoplasmic Reticulum] -> 2-acylglycerol [endoplasmic Reticulum] + fatty acid [endoplasmic Reticulum]. 1,2-Diacyl-sn-glycerol acylhydrolase (No7), encoded by TGL3.
- 1.7738e-06 prot_W0T7F0 [cytoplasm] + pmet_r_1121 [endoplasmic Reticulum] -> 2-acylglycerol [endoplasmic Reticulum] + fatty acid [endoplasmic Reticulum]. 1,2-Diacyl-sn-glycerol acylhydrolase (No8), encoded by TGL4.
- 8.0515e-06 prot_W0TBC6 [cytoplasm] + pmet_r_1146 [mitochondrion] -> isoamylol [mitochondrion] + NAD [mitochondrion]. aldehyde dehydrogenase (isoamyl alcohol, NAD) (No1), encoded by ADH1.
- isoamylol [mitochondrion] -> isoamylol [cytoplasm]. diffusion: isoamylol[c]<=>[m] (reversible), no gene assigned.
- isoamylol [cytoplasm] -> isoamylol [extracellular]. diffusion: isoamylol [c]<=>[e], no gene assigned.
- isoamylol [extracellular] -> isoamylol [cytoplasm]. diffusion: isoamylol [c]<=>[e] (reversible), no gene assigned.
- isoamylol [cytoplasm] -> isoamylol [mitochondrion]. diffusion: isoamylol[c]<=>[m], no gene assigned.
- 8.0515e-06 prot_W0TDP8 [cytoplasm] + pmet_r_1146 [mitochondrion] -> isoamylol [mitochondrion] + NAD [mitochondrion]. aldehyde dehydrogenase (isoamyl alcohol, NAD) (No2), encoded by ADH2.
- 8.0515e-06 prot_W0TG45 [cytoplasm] + pmet_r_1146 [mitochondrion] -> isoamylol [mitochondrion] + NAD [mitochondrion]. aldehyde dehydrogenase (isoamyl alcohol, NAD) (No3), encoded by ADH3.
- 8.0515e-06 prot_W0T723 [cytoplasm] + pmet_r_1146 [mitochondrion] -> isoamylol [mitochondrion] + NAD [mitochondrion]. aldehyde dehydrogenase (isoamyl alcohol, NAD) (No4), encoded by ADH4.
- 8.0515e-06 prot_W0T5Y2 [cytoplasm] + pmet_r_1146 [mitochondrion] -> isoamylol [mitochondrion] + NAD [mitochondrion]. aldehyde dehydrogenase (isoamyl alcohol, NAD) (No5), encoded by ADH4a.
- 8.0515e-06 prot_W0TFU0 [cytoplasm] + pmet_r_1146 [mitochondrion] -> isoamylol [mitochondrion] + NAD [mitochondrion]. aldehyde dehydrogenase (isoamyl alcohol, NAD) (No6), encoded by SFA1.
- 8.0515e-06 prot_W0TC93 [cytoplasm] + pmet_r_1146 [mitochondrion] -> isoamylol [mitochondrion] + NAD [mitochondrion]. aldehyde dehydrogenase (isoamyl alcohol, NAD) (No7), encoded by adh.
- 8.0515e-06 prot_W0TBC6 [cytoplasm] + pmet_r_1149 [mitochondrion] -> isobutanol [mitochondrion] + NAD [mitochondrion]. aldehyde dehydrogenase (isobutyl alcohol, NAD) (No1), encoded by ADH1.
- isobutanol [mitochondrion] -> isobutanol [cytoplasm]. diffusion: isobutanol[c]<=>[m] (reversible), no gene assigned.
- isobutanol [cytoplasm] -> isobutanol [extracellular]. diffusion: isobutanol[c]<=>[e], no gene assigned.
- isobutanol [extracellular] -> isobutanol [cytoplasm]. diffusion: isobutanol[c]<=>[e] (reversible), no gene assigned.
- isobutanol [cytoplasm] -> isobutanol [mitochondrion]. diffusion: isobutanol[c]<=>[m], no gene assigned.
- 8.0515e-06 prot_W0TDP8 [cytoplasm] + pmet_r_1149 [mitochondrion] -> isobutanol [mitochondrion] + NAD [mitochondrion]. aldehyde dehydrogenase (isobutyl alcohol, NAD) (No2), encoded by ADH2.
- 8.0515e-06 prot_W0TG45 [cytoplasm] + pmet_r_1149 [mitochondrion] -> isobutanol [mitochondrion] + NAD [mitochondrion]. aldehyde dehydrogenase (isobutyl alcohol, NAD) (No3), encoded by ADH3.
- 8.0515e-06 prot_W0T723 [cytoplasm] + pmet_r_1149 [mitochondrion] -> isobutanol [mitochondrion] + NAD [mitochondrion]. aldehyde dehydrogenase (isobutyl alcohol, NAD) (No4), encoded by ADH4.
- 8.0515e-06 prot_W0T5Y2 [cytoplasm] + pmet_r_1149 [mitochondrion] -> isobutanol [mitochondrion] + NAD [mitochondrion]. aldehyde dehydrogenase (isobutyl alcohol, NAD) (No5), encoded by ADH4a.
- 8.0515e-06 prot_W0TFU0 [cytoplasm] + pmet_r_1149 [mitochondrion] -> isobutanol [mitochondrion] + NAD [mitochondrion]. aldehyde dehydrogenase (isobutyl alcohol, NAD) (No6), encoded by SFA1.
- 8.0515e-06 prot_W0TC93 [cytoplasm] + pmet_r_1149 [mitochondrion] -> isobutanol [mitochondrion] + NAD [mitochondrion]. aldehyde dehydrogenase (isobutyl alcohol, NAD) (No7), encoded by adh.
- 1.2346e-05 prot_W0TFU0 [cytoplasm] + pmet_r_1206 [mitochondrion] -> NADPH [mitochondrion] + S-formylglutathione [mitochondrion]. S-(hydroxymethyl)glutathione:NADP+ oxidoreductase (No1), encoded by SFA1.
- 1.2346e-05 prot_W0TC93 [cytoplasm] + pmet_r_1206 [mitochondrion] -> NADPH [mitochondrion] + S-formylglutathione [mitochondrion]. S-(hydroxymethyl)glutathione:NADP+ oxidoreductase (No2), encoded by adh.
- glycerol 3-phosphate [mitochondrion] + quinone [mitochondrion] + 8.3417e-06 prot_W0T8R1 [cytoplasm] -> dihydroxyacetone phosphate [mitochondrion] + 2 H+ [mitochondrion] + hydroquinone [mitochondrion]. sn-glycerol 3-phosphate:quinone oxidoreductase (No1), encoded by GUT2.
- dihydroxyacetone phosphate [mitochondrion] -> dihydroxyacetone phosphate [cytoplasm]. diffusion: dihydroxyacetone phosphate [c]<=>[m] (reversible), no gene assigned.
- dihydroxyacetone phosphate [cytoplasm] -> dihydroxyacetone phosphate [mitochondrion]. diffusion: dihydroxyacetone phosphate [c]<=>[m], no gene assigned.
- glycerol 3-phosphate [mitochondrion] + ubiquinone-6 [mitochondrion] + 8.3417e-06 prot_W0T8R1 [cytoplasm] -> dihydroxyacetone phosphate [mitochondrion] + ubiquinol-6 [mitochondrion]. sn-glycerol 3-phosphate:ubiquinone oxidoreductase (No1), encoded by GUT2.
- pmet_r_1222 [cytoplasm] + 2.1786e-06 prot_W0T657 [cytoplasm] -> ADP [cytoplasm] + butanoic acid [extracellular] + H+ [cytoplasm] + phosphate [cytoplasm]. active diffusion: butanoic acid [c]=>[e] (No1), encoded by DNF3.
- butanoic acid [extracellular] -> butanoic acid [cytoplasm]. diffusion: butanoic acid [e]<=>[c] (reversible), encoded by GRP78 or SSA2 or SSA3 or SSB or SSC1 or SSQ1.
- butanoic acid [cytoplasm] -> butanoic acid [extracellular]. diffusion: butanoic acid [e]<=>[c], encoded by GRP78 or SSA2 or SSA3 or SSB or SSC1 or SSQ1.
- pmet_r_1222 [cytoplasm] + 2.1786e-06 prot_W0TAW2 [cytoplasm] -> ADP [cytoplasm] + butanoic acid [extracellular] + H+ [cytoplasm] + phosphate [cytoplasm]. active diffusion: butanoic acid [c]=>[e] (No2), encoded by DRS2.
- pmet_r_1222 [cytoplasm] + 2.1786e-06 prot_W0TIS0 [cytoplasm] -> ADP [cytoplasm] + butanoic acid [extracellular] + H+ [cytoplasm] + phosphate [cytoplasm]. active diffusion: butanoic acid [c]=>[e] (No3), encoded by NEO1.
- pmet_r_1222 [cytoplasm] + 1.1111e-05 prot_W0T427 [cytoplasm] -> ADP [cytoplasm] + butanoic acid [extracellular] + H+ [cytoplasm] + phosphate [cytoplasm]. active diffusion: butanoic acid [c]=>[e] (No4), encoded by SPF1.
- pmet_r_1222 [cytoplasm] + 1.1111e-05 prot_W0TFR6 [cytoplasm] -> ADP [cytoplasm] + butanoic acid [extracellular] + H+ [cytoplasm] + phosphate [cytoplasm]. active diffusion: butanoic acid [c]=>[e] (No5), encoded by YPK9.
- 2.1786e-06 prot_W0T657 [cytoplasm] + pmet_r_1232 [cytoplasm] -> ADP [cytoplasm] + episterol [extracellular] + H+ [cytoplasm] + phosphate [cytoplasm]. active diffusion: episterol [c]=>[e] (No1), encoded by DNF3.
- ATP [cytoplasm] + episterol [extracellular] + H2O [cytoplasm] -> ADP [cytoplasm] + episterol [cytoplasm] + H+ [cytoplasm] + phosphate [cytoplasm]. active diffusion: episterol [e]=>[c], encoded by CDR4 or PDR5 or PDR5 or SNQ2.
- episterol [cytoplasm] -> episterol [endoplasmic Reticulum]. diffusion: episterol[c]<=>[r], no gene assigned.
- episterol [endoplasmic Reticulum] -> episterol [cytoplasm]. diffusion: episterol[c]<=>[r] (reversible), no gene assigned.
- 2.1786e-06 prot_W0TAW2 [cytoplasm] + pmet_r_1232 [cytoplasm] -> ADP [cytoplasm] + episterol [extracellular] + H+ [cytoplasm] + phosphate [cytoplasm]. active diffusion: episterol [c]=>[e] (No2), encoded by DRS2.
- 2.1786e-06 prot_W0TIS0 [cytoplasm] + pmet_r_1232 [cytoplasm] -> ADP [cytoplasm] + episterol [extracellular] + H+ [cytoplasm] + phosphate [cytoplasm]. active diffusion: episterol [c]=>[e] (No3), encoded by NEO1.
- 1.1111e-05 prot_W0T427 [cytoplasm] + pmet_r_1232 [cytoplasm] -> ADP [cytoplasm] + episterol [extracellular] + H+ [cytoplasm] + phosphate [cytoplasm]. active diffusion: episterol [c]=>[e] (No4), encoded by SPF1.
- 1.1111e-05 prot_W0TFR6 [cytoplasm] + pmet_r_1232 [cytoplasm] -> ADP [cytoplasm] + episterol [extracellular] + H+ [cytoplasm] + phosphate [cytoplasm]. active diffusion: episterol [c]=>[e] (No5), encoded by YPK9.
- 2.1786e-06 prot_W0T657 [cytoplasm] + pmet_r_1234 [cytoplasm] -> ADP [cytoplasm] + ergosta-5,7,22,24(28)-tetraen-3beta-ol [extracellular] + H+ [cytoplasm] + phosphate [cytoplasm]. active diffusion: ergosta-5,7,22,24(28)-tetraen-3beta-ol [c]=>[e] (No1), encoded by DNF3.
- ATP [cytoplasm] + ergosta-5,7,22,24(28)-tetraen-3beta-ol [extracellular] + H2O [cytoplasm] -> ADP [cytoplasm] + ergosta-5,7,22,24(28)-tetraen-3beta-ol [cytoplasm] + H+ [cytoplasm] + phosphate [cytoplasm]. active diffusion: ergosta-5,7,22,24(28)-tetraen-3beta-ol [e]=>[c], encoded by CDR4 or PDR5 or PDR5 or SNQ2.
- ergosta-5,7,22,24(28)-tetraen-3beta-ol [cytoplasm] -> ergosta-5,7,22,24(28)-tetraen-3beta-ol [endoplasmic Reticulum]. diffusion: ergosta-5,7,22,24(28)-tetraen-3beta-ol[c]<=>[r], no gene assigned.
- ergosta-5,7,22,24(28)-tetraen-3beta-ol [endoplasmic Reticulum] -> ergosta-5,7,22,24(28)-tetraen-3beta-ol [cytoplasm]. diffusion: ergosta-5,7,22,24(28)-tetraen-3beta-ol[c]<=>[r] (reversible), no gene assigned.
- 2.1786e-06 prot_W0TAW2 [cytoplasm] + pmet_r_1234 [cytoplasm] -> ADP [cytoplasm] + ergosta-5,7,22,24(28)-tetraen-3beta-ol [extracellular] + H+ [cytoplasm] + phosphate [cytoplasm]. active diffusion: ergosta-5,7,22,24(28)-tetraen-3beta-ol [c]=>[e] (No2), encoded by DRS2.
- 2.1786e-06 prot_W0TIS0 [cytoplasm] + pmet_r_1234 [cytoplasm] -> ADP [cytoplasm] + ergosta-5,7,22,24(28)-tetraen-3beta-ol [extracellular] + H+ [cytoplasm] + phosphate [cytoplasm]. active diffusion: ergosta-5,7,22,24(28)-tetraen-3beta-ol [c]=>[e] (No3), encoded by NEO1.
- 1.1111e-05 prot_W0T427 [cytoplasm] + pmet_r_1234 [cytoplasm] -> ADP [cytoplasm] + ergosta-5,7,22,24(28)-tetraen-3beta-ol [extracellular] + H+ [cytoplasm] + phosphate [cytoplasm]. active diffusion: ergosta-5,7,22,24(28)-tetraen-3beta-ol [c]=>[e] (No4), encoded by SPF1.
- 1.1111e-05 prot_W0TFR6 [cytoplasm] + pmet_r_1234 [cytoplasm] -> ADP [cytoplasm] + ergosta-5,7,22,24(28)-tetraen-3beta-ol [extracellular] + H+ [cytoplasm] + phosphate [cytoplasm]. active diffusion: ergosta-5,7,22,24(28)-tetraen-3beta-ol [c]=>[e] (No5), encoded by YPK9.
- 2.1786e-06 prot_W0T657 [cytoplasm] + pmet_r_1236 [cytoplasm] -> ADP [cytoplasm] + ergosterol [extracellular] + H+ [cytoplasm] + phosphate [cytoplasm]. active diffusion: ergosterol [c]=>[e] (No1), encoded by DNF3.
- ATP [cytoplasm] + ergosterol [extracellular] + H2O [cytoplasm] -> ADP [cytoplasm] + ergosterol [cytoplasm] + H+ [cytoplasm] + phosphate [cytoplasm]. active diffusion: ergosterol [e]=>[c], encoded by CDR4 or PDR5 or PDR5 or SNQ2.
- ergosterol [cytoplasm] -> ergosterol [endoplasmic Reticulum]. diffusion: ergosterol [c]<=>[r], no gene assigned.
- ergosterol [endoplasmic Reticulum] -> ergosterol [cytoplasm]. diffusion: ergosterol [c]<=>[r] (reversible), no gene assigned.
- ergosterol [cytoplasm] -> ergosterol [extracellular]. diffusion: ergosterol [e]<=>[c] (reversible), encoded by ARV1.
- ergosterol [extracellular] -> ergosterol [cytoplasm]. diffusion: ergosterol [e]<=>[c], encoded by ARV1.